Cysteine and methionine metabolism in Yersinia pseudotuberculosis serotype O:3 (strain YPIII)
Subsystem of Path2Models BMID000000140208, a genome-scale metabolic model of Yersinia pseudotuberculosis serotype O:3 (strain YPIII). It holds 44 reactions and 33 genes.
The model assigns no subsystems; reactions are grouped by the KEGG pathway of their KEGG reaction, so a group may be only a fragment of its pathway. Arrows are two-way because the pipeline did not curate directions.

1. ATP:L-aspartate 4-phosphotransferase, EC 2.7.2.4
   ATP + L-aspartate(1-) <-> 4-phosphonato-L-aspartic acid(2-) + ADP  (intracellular)
   Genes: YPK_0372 or YPK_3604 or YPK_4094

2. L-Aspartate-4-semialdehyde:NADP+ oxidoreductase (phosphorylating), EC 1.2.1.11
   H(+) + 4-phosphonato-L-aspartic acid(2-) + NADPH <-> L-aspartate 4-semialdehyde + NADP(+) + phosphate  (intracellular)
   Genes: YPK_0141

3. L-Homoserine:NAD+ oxidoreductase, EC 1.1.1.3
   H(+) + NADH(2-) + L-aspartate 4-semialdehyde <-> L-homoserine zwitterion + NAD(+)  (intracellular)
   Genes: YPK_3604 or YPK_4094

4. L-homoserine:NADP+ oxidoreductase, EC 1.1.1.3
   H(+) + L-aspartate 4-semialdehyde + NADPH <-> L-homoserine zwitterion + NADP(+)  (intracellular)
   Genes: YPK_3604 or YPK_4094

5. Succinyl-CoA:L-homoserine O-succinyltransferase, EC 2.3.1.46
   CoA + O-succinyl-L-homoserinate(1-) <-> L-homoserine zwitterion + succinyl-CoA(5-)  (intracellular)
   Genes: YPK_0363

6. S-methyl-5-thio-D-ribulose-1-phosphate hydro-lyase, EC 4.2.1.109
   H2O + 5-(methylsulfanyl)-2,3-dioxopentyl phosphate(2-) <-> S-methyl-5-thio-D-ribulose 1-phosphate(2-)  (intracellular)
   Genes: YPK_3321

7. 5-Methylthio-5-deoxy-D-ribose-1-phosphate ketol-isomerase, EC 5.3.1.23
   S-methyl-5-thio-alpha-D-ribose 1-phosphate(2-) <-> S-methyl-5-thio-D-ribulose 1-phosphate(2-)  (intracellular)
   Genes: YPK_3318

8. ATP:S5-methyl-5-thio-D-ribose 1-phosphotransferase, EC 2.7.1.100
   H(+) + S-methyl-5-thio-alpha-D-ribose 1-phosphate(2-) + ADP <-> ATP + 5-S-methyl-5-thio-alpha-D-ribofuranose  (intracellular)
   Genes: YPK_3317

9. Methylthioadenosine methylthioribohydrolase, EC 3.2.2.16, 3.2.2.9
   adenine + 5-S-methyl-5-thio-alpha-D-ribofuranose <-> 5'-S-methyl-5'-thioadenosine + H2O  (intracellular)
   Genes: YPK_3454

10. S-adenosylmethioninamine:putrescine 3-aminopropyltransferase, EC 2.5.1.16
   H(+) + spermidine(3+) + 5'-S-methyl-5'-thioadenosine <-> putrescine + S-adenosylmethioninaminium  (intracellular)
   Genes: YPK_3482

11. S-adenosyl-L-methionine carboxy-lyase [(5-deoxy-5-adenosyl)(3-aminopropyl)methylsulfonium-forming], EC 4.1.1.50
   H(+) + S-adenosyl-L-methionine <-> CO(2) + S-adenosylmethioninaminium  (intracellular)
   Genes: YPK_3483

12. S-adenosylmethioninamine:spermidine 3-aminopropyltransferase, EC 2.5.1.16, 2.5.1.22
   H(+) + 5'-S-methyl-5'-thioadenosine + spermine(4+) <-> spermidine(3+) + S-adenosylmethioninaminium  (intracellular)
   Genes: YPK_3482

13. L-cystathionine L-homocysteine-lyase (deaminating; pyruvate-forming), EC 4.4.1.8
   H2O + L-cystathionine dizwitterion <-> homocysteine zwitterion + NH4(+) + pyruvate  (intracellular)
   Genes: YPK_0671 or YPK_1417 or YPK_1968 or YPK_3894

14. 5-Methyltetrahydrofolate:L-homocysteine S-methyltransferase, EC 2.1.1.13, 2.1.1.14
   L-methionine zwitterion + (6S)-5,6,7,8-tetrahydrofolate <-> homocysteine zwitterion + 5-methyltetrahydrofolate(2-)  (intracellular)
   Genes: YPK_0368 or YPK_3952

15. 5-Methyltetrahydropteroyltri-L-glutamate:L-homocysteine S-methyltransferase, EC 2.1.1.14
   homocysteine zwitterion + 5-methyltetrahydropteroyltri-L-glutamate(4-) <-> tetrahydropteroyltri-L-glutamate(4-) + L-methionine zwitterion  (intracellular)
   Genes: YPK_3952 or YPK_0368

16. R07396, EC 2.6.1.2, 2.6.1.42, 2.6.1.5, 2.6.1.57, 2.6.1.6, 2.6.1.73
   4-methylthio-2-oxobutanoate + L-glutamate <-> 2-oxoglutarate + L-methionine zwitterion  (intracellular)
   Genes: YPK_3853

17. L-cysteate:2-oxoglutarate aminotransferase, EC 2.6.1.1
   2-oxoglutarate + L-cysteate(1-) <-> 3-sulfonatopyruvate(2-) + L-glutamate  (intracellular)
   Genes: YPK_2650

18. 3-sulfino-L-alanine:2-oxoglutarate aminotransferase, EC 2.6.1.-, 2.6.1.1
   2-oxoglutarate + 3-sulfino-L-alanine <-> 3-sulfinyl-pyruvate + L-glutamate  (intracellular)
   Genes: YPK_2650

19. L-Cysteine:2-oxoglutarate aminotransferase, EC 2.6.1.1, 2.6.1.3
   2-oxoglutarate + L-cysteine zwitterion <-> 3-mercaptopyruvate + L-glutamate  (intracellular)
   Genes: YPK_2650

20. 3-Mercaptopyruvate:cyanide sulfurtransferase, EC 2.8.1.2
   pyruvate + trioxidosulfanidosulfate(1-) <-> 3-mercaptopyruvate + HSO(3)(-)  (intracellular)
   Genes: YPK_2866

21. L-cysteine:2-oxoglutarate aminotransferase, EC 2.6.1.1
   2-oxoglutarate + L-cysteine zwitterion <-> 3-mercaptopyruvate + glutamate(1-)  (intracellular)
   Genes: YPK_2650

22. O-acetyl-L-homoserine acetate-lyase (L-homocysteine forming), EC 2.5.1.49
   H(+) + thioredoxin + trioxidosulfanidosulfate(1-) + O-acetyl-L-homoserine zwitterion <-> homocysteine zwitterion + thioredoxin disulfide + acetate + HSO(3)(-)  (intracellular)
   Genes: YPK_4095

23. O3-acetyl-L-serine:hydrogen-sulfide 2-amino-2-carboxyethyltransferase, EC 2.5.1.47, 2.5.1.49, 2.5.1.65, 4.2.99.8
   acetate + L-cysteine zwitterion <-> O-acetyl-L-serine zwitterion + hydrogen sulfide  (intracellular)
   Genes: YPK_0075 or YPK_1412 or YPK_1429 or YPK_3224

24. acetyl-CoA:L-serine O-acetyltransferase, EC 2.3.1.30
   CoA + O-acetyl-L-serine zwitterion <-> acetyl-CoA(4-) + L-serine  (intracellular)
   Genes: YPK_4136

25. L-Serine hydro-lyase, EC 4.3.1.17
   2-aminoacrylic acid + H2O <-> L-serine  (intracellular)
   Genes: YPK_2451

26. O3-Acetyl-L-serine acetate-lyase (adding hydrogen sulfide), EC 2.5.1.47, 2.5.1.48
   H(+) + S-sulfo-L-cysteine + acetate <-> trioxidosulfanidosulfate(1-) + O-acetyl-L-serine zwitterion  (intracellular)
   Genes: YPK_1412

27. O4-succinyl-L-homoserine:hydrogen sulfide S-(3-amino-3-carboxypropyl)transferase, EC 2.5.1.-, 2.5.1.48, 4.2.99.9
   O-succinyl-L-homoserinate(1-) + hydrogen sulfide <-> homocysteine zwitterion + succinate(2-)  (intracellular)
   Genes: YPK_4095

28. S-(5-deoxy-D-ribos-5-yl)-L-homocysteine homocysteine-lyase [(4S)-4,5-dihydroxypentan-2,3-dione-forming], EC 4.4.1.21
   homocysteine zwitterion + (S)-4,5-dihydroxypentane-2,3-dione <-> S-(5-deoxy-D-ribos-5-yl)-L-homocysteine zwitterion  (intracellular)
   Genes: YPK_3368

29. S-Adenosyl-L-homocysteine homocysteinylribohydrolase, EC 3.2.2.9
   adenine + S-(5-deoxy-D-ribos-5-yl)-L-homocysteine zwitterion <-> S-adenosyl-L-homocysteine + H2O  (intracellular)
   Genes: YPK_3454

30. S-Adenosyl-L-methionine:DNA (cytosine-5-)-methyltransferase, EC 2.1.1.37
   H(+) + a DNA 5-methylcytosine + S-adenosyl-L-homocysteine <-> DNA-Cytosines + S-adenosyl-L-methionine  (intracellular)
   Genes: YPK_2321

31. ATP:L-methionine S-adenosyltransferase, EC 2.5.1.6
   H2O + ATP + L-methionine zwitterion <-> diphosphate(3-) + S-adenosyl-L-methionine + phosphate  (intracellular)
   Genes: YPK_0843

32. S-Adenosyl-L-methionine:L-homocysteine S-methyltransferase, EC 2.1.1.-, 2.1.1.10
   H(+) + S-adenosyl-L-homocysteine + L-methionine zwitterion <-> homocysteine zwitterion + S-adenosyl-L-methionine  (intracellular)
   Genes: YPK_0368 or YPK_3952

33. Trimethylaminoacetate:L-homosysteine S-methyltransferase, EC 2.1.1.5
   homocysteine zwitterion + betaine <-> N,N-dimethylglycine zwitterion + L-methionine zwitterion  (intracellular)
   Genes: YPK_0368 or YPK_3952

34. L-Methionine:oxygen oxidoreductase (deaminating), EC 1.4.3.2
   H2O + dioxygen + L-methionine zwitterion <-> NH4(+) + hydrogen peroxide + 4-methylthio-2-oxobutanoate  (intracellular)
   Genes: YPK_3853

35. 1,2-dihydroxy-5-(methylthio)pent-1-en-3-one:oxygen oxidoreductase (formate-forming), EC 1.13.11.54
   H(+) + 4-methylthio-2-oxobutanoate + formate <-> dioxygen + 1,2-dihydroxy-3-keto-5-methylthiopentene  (intracellular)
   Genes: YPK_3319

36. 1,2-dihydroxy-5-(methylthio)pent-1-en-3-one:oxygen oxidoreductase (formate- and CO-forming), EC 1.13.11.53
   H(+) + dioxygen + 1,2-dihydroxy-3-keto-5-methylthiopentene <-> H(+) + 3-(methylthio)propionate + carbon monoxide(1+) + formate  (intracellular)
   Genes: YPK_3319

37. 2-hydroxy-5-(methylthio)-3-oxopent-1-enyl phosphate phosphohydrolase, EC 3.1.3.77, 3.1.3.87
   H2O + 5-(methylsulfanyl)-2,3-dioxopentyl phosphate(2-) <-> H(+) + 1,2-dihydroxy-3-keto-5-methylthiopentene + phosphate  (intracellular)
   Genes: YPK_3320

38. L-Cystine L-Cysteine-lyase (deaminating), EC 4.4.1.1, 4.4.1.8
   H2O + L-cystine zwitterion <-> NH4(+) + pyruvate + 3-disulfanyl-L-alanine zwitterion  (intracellular)
   Genes: YPK_0671 or YPK_1417 or YPK_1968 or YPK_3894

39. D-cysteine sulfide-lyase (deaminating; pyruvate-forming), EC 4.4.1.15
   H2O + D-cysteine zwitterion <-> H(+) + NH4(+) + pyruvate + hydrogen sulfide  (intracellular)
   Genes: YPK_2377

40. L-Cysteine hydrogen-sulfide-lyase (deaminating; pyruvate-forming), EC 4.1.99.1, 4.4.1.1, 4.4.1.8
   H2O + L-cysteine zwitterion <-> H(+) + NH4(+) + pyruvate + hydrogen sulfide  (intracellular)
   Genes: YPK_0671 or YPK_1417 or YPK_1968 or YPK_3894

41. O-acetyl-L-homoserine:hydrogen sulfide S-(3-amino-3-carboxypropyl)transferase, EC 2.5.1.49, 4.2.99.10, 4.2.99.8
   O-acetyl-L-homoserine zwitterion + hydrogen sulfide <-> homocysteine zwitterion + acetate  (intracellular)
   Genes: YPK_4095

42. O-Acetyl-L-homoserine succinate-lyase (adding cysteine), EC 2.5.1.48, 2.5.1.49, 4.2.99.9
   H(+) + acetate + L-cystathionine dizwitterion <-> L-cysteine zwitterion + O-acetyl-L-homoserine zwitterion  (intracellular)
   Genes: YPK_4095

43. O-Succinyl-L-homoserine succinate-lyase (adding cysteine), EC 2.5.1.48, 4.2.99.9
   H(+) + succinate(2-) + L-cystathionine dizwitterion <-> L-cysteine zwitterion + O-succinyl-L-homoserinate(1-)  (intracellular)
   Genes: YPK_4095

44. O-Succinyl-L-homoserine succinate-lyase (deaminating; 2-oxobutanoate-forming), EC 2.5.1.48, 4.2.99.9
   H(+) + H2O + O-succinyl-L-homoserinate(1-) <-> 2 H(+) + NH4(+) + 2-oxobutanoate + succinate(2-)  (intracellular)
   Genes: YPK_4095

Genes: YPK_0372, YPK_3604, YPK_4094, YPK_0141, YPK_3853, YPK_3319, YPK_3321, YPK_3318, YPK_3317, YPK_3454, YPK_3482, YPK_3483, YPK_0368, YPK_3952, YPK_0671, YPK_1417, YPK_1968, YPK_3894, YPK_0843, YPK_2321, YPK_3368, YPK_4095, YPK_3320, YPK_0075, YPK_1412, YPK_1429, YPK_3224, YPK_4136, YPK_2451, YPK_2650, YPK_2377, YPK_2866, YPK_0363